Pyrimidine metabolism in an organism or community that the file does not name
Subsystem of bin50.mdl (vicru93/Community-scale-metabolic-modelling-in-AD), a genome-scale metabolic model of an organism or community that the file does not name. It holds 49 reactions and 54 genes.
The model file names no subsystems; reactions are grouped by the subsystem or pathway that their identifiers have in BiGG, VMH, KEGG or MetaCyc, so a group may be only a fragment of its pathway.

- ATP + CMP + H+ <=> ADP + CDP in the cytosol. ATP:CMP phosphotransferase (EC 2.7.4.25, 2.7.4.14), encoded by bin50.fa_assembly.RAST.CDS.472_mRNA and bin50.fa_assembly.RAST.CDS.472.
- ATP + H+ + dCMP <=> ADP + dCDP in the cytosol. ATP:dCMP phosphotransferase (EC 2.7.4.25, 2.7.4.14), encoded by bin50.fa_assembly.RAST.CDS.472_mRNA and bin50.fa_assembly.RAST.CDS.472.
- dCTP + Cytidine <=> CMP + H+ + dCDP in the cytosol. dCTP:cytidine 5'-phosphotransferase (EC 2.7.1.48), encoded by bin50.fa_assembly.RAST.CDS.1732 and bin50.fa_assembly.RAST.CDS.1732_mRNA.
- Uridine + dCTP <=> H+ + UMP + dCDP in the cytosol. dCTP:uridine 5'-phosphotransferase (EC 2.7.1.48), encoded by bin50.fa_assembly.RAST.CDS.1732 and bin50.fa_assembly.RAST.CDS.1732_mRNA.
- dATP + Uridine <=> H+ + UMP + dADP in the cytosol. dATP:uridine 5'-phosphotransferase (EC 2.7.1.48), encoded by bin50.fa_assembly.RAST.CDS.1732 and bin50.fa_assembly.RAST.CDS.1732_mRNA.
- H2O + UMP => Phosphate + Uridine in the cytosol. Uridine 5'-monophosphate phosphohydrolase (EC 3.1.3.5), encoded by (bin50.fa_assembly.RAST.CDS.1523 and bin50.fa_assembly.RAST.CDS.1523_mRNA) or (bin50.fa_assembly.RAST.CDS.1761_mRNA and bin50.fa_assembly.RAST.CDS.1761).
- Uridine + TTP => H+ + UMP + dTDP in the cytosol. dTTP:uridine 5'-phosphotransferase (EC 2.7.1.48), encoded by bin50.fa_assembly.RAST.CDS.1732 and bin50.fa_assembly.RAST.CDS.1732_mRNA.
- dGTP + Uridine <=> H+ + UMP + dGDP in the cytosol. dGTP:uridine 5'-phosphotransferase (EC 2.7.1.48), encoded by bin50.fa_assembly.RAST.CDS.1732 and bin50.fa_assembly.RAST.CDS.1732_mRNA.
- ATP + H+ + UMP <=> ADP + UDP in the cytosol. ATP:UMP phosphotransferase (EC 2.7.4.22, 2.7.4.4, 2.7.4.14), encoded by bin50.fa_assembly.RAST.CDS.1513.
- Uridine + dUTP <=> H+ + UMP + dUDP in the cytosol. dUTP:uridine 5'-phosphotransferase (EC 2.7.1.48), encoded by bin50.fa_assembly.RAST.CDS.1732 and bin50.fa_assembly.RAST.CDS.1732_mRNA.
- dUTP + Cytidine <=> CMP + H+ + dUDP in the cytosol. dUTP:cytidine 5'-phosphotransferase (EC 2.7.1.48), encoded by bin50.fa_assembly.RAST.CDS.1732 and bin50.fa_assembly.RAST.CDS.1732_mRNA.
- ATP + H+ + dUMP <=> ADP + dUDP in the cytosol. ATP:dUMP phosphotransferase (EC 2.7.4.9, 2.7.4.4), encoded by bin50.fa_assembly.RAST.CDS.1786 and bin50.fa_assembly.RAST.CDS.1786_mRNA.
- dGTP + Cytidine <=> CMP + H+ + dGDP in the cytosol. dGTP:cytidine 5'-phosphotransferase (EC 2.7.1.48), encoded by bin50.fa_assembly.RAST.CDS.1732 and bin50.fa_assembly.RAST.CDS.1732_mRNA.
- ATP + H+ + dTMP <=> ADP + dTDP in the cytosol. ATP:dTMP phosphotransferase (EC 2.7.4.13, 2.7.4.12, 2.7.4.9), encoded by bin50.fa_assembly.RAST.CDS.1786 and bin50.fa_assembly.RAST.CDS.1786_mRNA.
- ATP + dTDP => ADP + TTP in the cytosol. ATP:dTDP phosphotransferase (EC 2.7.4.6), no gene assigned.
- TTP + Cytidine => CMP + H+ + dTDP in the cytosol. dTTP:cytidine 5'-phosphotransferase (EC 2.7.1.48), encoded by bin50.fa_assembly.RAST.CDS.1732 and bin50.fa_assembly.RAST.CDS.1732_mRNA.
- UTP + Uridine => UDP + H+ + UMP in the cytosol. UTP:uridine 5'-phosphotransferase (EC 2.7.1.48), encoded by bin50.fa_assembly.RAST.CDS.1732 and bin50.fa_assembly.RAST.CDS.1732_mRNA.
- Phosphate + Uridine <=> Uracil + Ribose 1-phosphate in the cytosol. Uridine:phosphate alpha-D-ribosyltransferase (EC 2.4.2.3, 2.4.2.2), encoded by bin50.fa_assembly.RAST.CDS.1243_mRNA and bin50.fa_assembly.RAST.CDS.1243.
- Uracil + PRPP => PPi + H+ + UMP in the cytosol. UMP:diphosphate phospho-alpha-D-ribosyltransferase (EC 2.4.2.9), encoded by bin50.fa_assembly.RAST.CDS.96_mRNA and bin50.fa_assembly.RAST.CDS.501_mRNA and bin50.fa_assembly.RAST.CDS.96 and bin50.fa_assembly.RAST.CDS.501.
- Phosphate + Deoxyuridine <=> Uracil + deoxyribose-1-phosphate in the cytosol. deoxyuridine:orthophosphate 2-deoxy-D-ribosyltransferase (EC 2.4.2.23, 2.4.2.1, 2.4.2.3, 2.4.2.4), encoded by (bin50.fa_assembly.RAST.CDS.1242 and bin50.fa_assembly.RAST.CDS.1242_mRNA) or (bin50.fa_assembly.RAST.CDS.1243_mRNA and bin50.fa_assembly.RAST.CDS.1243).
- Phosphate + Thymidine <=> Thymine + deoxyribose-1-phosphate in the cytosol. thymidine:phosphate deoxy-alpha-D-ribosyltransferase (EC 2.4.2.4, 2.4.2.2), encoded by bin50.fa_assembly.RAST.CDS.1243_mRNA and bin50.fa_assembly.RAST.CDS.1243.
- Phosphate + Cytidine <=> Cytosine + Ribose 1-phosphate in the cytosol. Cytidine:orthophosphate alpha-D-ribosyltransferase (EC 2.4.2.2), encoded by bin50.fa_assembly.RAST.CDS.1243_mRNA and bin50.fa_assembly.RAST.CDS.1243.
- dATP + Cytidine <=> CMP + H+ + dADP in the cytosol. dATP:cytidine 5'-phosphotransferase (EC 2.7.1.48), encoded by bin50.fa_assembly.RAST.CDS.1732 and bin50.fa_assembly.RAST.CDS.1732_mRNA.
- H2O + dCMP => Phosphate + Deoxycytidine in the cytosol. 2'-Deoxycytidine 5'-monophosphate phosphohydrolase (EC 3.1.3.5, 3.1.3.-), encoded by (bin50.fa_assembly.RAST.CDS.1523 and bin50.fa_assembly.RAST.CDS.1523_mRNA) or (bin50.fa_assembly.RAST.CDS.1761_mRNA and bin50.fa_assembly.RAST.CDS.1761).
- H2O + H+ + Deoxycytidine => NH3 + Deoxyuridine in the cytosol. Deoxycytidine aminohydrolase (EC 3.5.4.14, 3.5.4.5), encoded by bin50.fa_assembly.RAST.CDS.365 and bin50.fa_assembly.RAST.CDS.365_mRNA.
- H2O + H+ + dCMP => NH3 + dUMP in the cytosol. dCMP aminohydrolase (EC 3.5.4.12), encoded by bin50.fa_assembly.RAST.CDS.154_mRNA and bin50.fa_assembly.RAST.CDS.1107_mRNA and bin50.fa_assembly.RAST.CDS.1107 and bin50.fa_assembly.RAST.CDS.154.
- H2O + dUMP => Phosphate + Deoxyuridine in the cytosol. 2'-Deoxyuridine 5'-monophosphate phosphohydrolase (EC 3.1.3.5), encoded by (bin50.fa_assembly.RAST.CDS.1523 and bin50.fa_assembly.RAST.CDS.1523_mRNA) or (bin50.fa_assembly.RAST.CDS.1761_mRNA and bin50.fa_assembly.RAST.CDS.1761).
- NADPH + H+ + 5-10-Methylenetetrahydrofolate + dUMP <=> NADP + Tetrahydrofolate + dTMP in the cytosol. RXN-8850 (EC 2.1.1.148), encoded by bin50.fa_assembly.RAST.CDS.337_mRNA and bin50.fa_assembly.RAST.CDS.337.
- H2O + dTMP => Phosphate + Thymidine in the cytosol. Thymidylate 5'-phosphohydrolase (EC 3.1.3.5, 3.1.3.35), encoded by (bin50.fa_assembly.RAST.CDS.1523 and bin50.fa_assembly.RAST.CDS.1523_mRNA) or (bin50.fa_assembly.RAST.CDS.1761_mRNA and bin50.fa_assembly.RAST.CDS.1761).
- H2O + S-Dihydroorotate <=> H+ + N-Carbamoyl-L-aspartate in the cytosol. (S)-Dihydroorotate amidohydrolase (EC 3.5.2.3), encoded by bin50.fa_assembly.RAST.CDS.503 and bin50.fa_assembly.RAST.CDS.503_mRNA.
- H2O + CMP => Phosphate + Cytidine in the cytosol. Cytidine-5'-monophosphate phosphohydrolase (EC 3.1.3.5, 3.1.3.91), encoded by (bin50.fa_assembly.RAST.CDS.1523 and bin50.fa_assembly.RAST.CDS.1523_mRNA) or (bin50.fa_assembly.RAST.CDS.1761_mRNA and bin50.fa_assembly.RAST.CDS.1761).
- H2O + H+ + Cytidine => NH3 + Uridine in the cytosol. Cytidine aminohydrolase (EC 3.5.4.5), encoded by bin50.fa_assembly.RAST.CDS.365 and bin50.fa_assembly.RAST.CDS.365_mRNA.
- H2O + 2 ATP + L-Glutamine + H2CO3 => 2 ADP + Phosphate + L-Glutamate + 2 H+ + Carbamoylphosphate in the cytosol. hydrogen-carbonate:L-glutamine amido-ligase (ADP-forming, carbamate-phosphorylating) (EC 6.3.5.5), encoded by bin50.fa_assembly.RAST.CDS.673 and bin50.fa_assembly.RAST.CDS.673_mRNA and bin50.fa_assembly.RAST.CDS.674_mRNA and bin50.fa_assembly.RAST.CDS.674.
- L-Aspartate + Carbamoylphosphate => Phosphate + H+ + N-Carbamoyl-L-aspartate in the cytosol. Carbamoyl-phosphate:L-aspartate carbamoyltransferase (EC 2.1.3.2), encoded by bin50.fa_assembly.RAST.CDS.502 and bin50.fa_assembly.RAST.CDS.502_mRNA.
- NAD + S-Dihydroorotate <=> NADH + H+ + Orotate in the cytosol. (S)-dihydroorotate:NAD+ oxidoreductase (EC 1.3.3.2, 1.3.1.14), encoded by (bin50.fa_assembly.RAST.CDS.1024_mRNA and bin50.fa_assembly.RAST.CDS.1024) or (bin50.fa_assembly.RAST.CDS.1023 and bin50.fa_assembly.RAST.CDS.1023_mRNA).
- PRPP + Orotate => PPi + H+ + Orotidylic acid in the cytosol. Orotidine-5'-phosphate:diphosphate phospho-alpha-D-ribosyl-transferase (EC 2.4.2.10), encoded by bin50.fa_assembly.RAST.CDS.505_mRNA and bin50.fa_assembly.RAST.CDS.505.
- H+ + Orotidylic acid => CO2 + UMP in the cytosol. orotidine-5'-phosphate carboxy-lyase (UMP-forming) (EC 4.1.1.23), encoded by bin50.fa_assembly.RAST.CDS.504 and bin50.fa_assembly.RAST.CDS.504_mRNA.
- H2O + Hydrouracil => H+ + 3-Ureidopropanoate in the cytosol. 5,6-Dihydrouracil amidohydrolase (EC 3.5.2.2), encoded by bin50.fa_assembly.RAST.CDS.449.
- H2O + Dihydrothymine => H+ + 3-Ureidoisobutyrate in the cytosol. 5,6-Dihydrothymine amidohydrolase (EC 3.5.2.2), encoded by bin50.fa_assembly.RAST.CDS.449.
- H2O + CMP => ribose-5-phosphate + Cytosine in the cytosol. Cytidine-5'-monophosphate phosphoribohydrolase (EC 3.2.2.10), no gene assigned.
- ATP + UDP => ADP + UTP in the cytosol. ATP:UDP phosphotransferase (EC 2.7.4.6), no gene assigned.
- H2O + UTP => PPi + 2 H+ + UMP in the cytosol. Uridine triphosphate pyrophosphohydrolase (EC 3.6.1.19, 3.6.1.8), encoded by bin50.fa_assembly.RAST.CDS.360_mRNA and bin50.fa_assembly.RAST.CDS.360.
- H2O + ATP + L-Glutamine + UTP => ADP + Phosphate + L-Glutamate + CTP + 2 H+ in the cytosol. UTP:L-glutamine amido-ligase (ADP-forming) (EC 6.3.4.2), encoded by bin50.fa_assembly.RAST.CDS.709_mRNA and bin50.fa_assembly.RAST.CDS.709.
- CTP + trdrd => H2O + dCTP + trdox in the cytosol. 2'-Deoxyuridine 5'-triphosphate:oxydized-thioredoxin 2'-oxidoreductase (EC 1.17.4.2), encoded by bin50.fa_assembly.RAST.CDS.818_mRNA and bin50.fa_assembly.RAST.CDS.818.
- NADPH + H+ + trdox <=> NADP + trdrd in the cytosol. NADPH:oxidized-thioredoxin oxidoreductase (EC 1.6.4.5, 1.8.1.9), encoded by bin50.fa_assembly.RAST.CDS.341_mRNA and bin50.fa_assembly.RAST.CDS.341.
- UTP + trdrd => H2O + dUTP + trdox in the cytosol. 2'-Deoxyuridine 5'-triphosphate:oxydized-thioredoxin 2'-oxidoreductase (EC 1.17.4.2), encoded by bin50.fa_assembly.RAST.CDS.818_mRNA and bin50.fa_assembly.RAST.CDS.818.
- H2O + dUTP => PPi + 2 H+ + dUMP in the cytosol. dUTP nucleotidohydrolase (EC 3.6.1.19, 3.6.1.23), encoded by bin50.fa_assembly.RAST.CDS.1492 and bin50.fa_assembly.RAST.CDS.1492_mRNA.
- H2O + CTP => PPi + CMP + 2 H+ in the cytosol. CTP diphosphohydrolase (diphosphate-forming) (EC 3.6.1.-, 3.6.1.65, 3.6.1.8), encoded by bin50.fa_assembly.RAST.CDS.360_mRNA and bin50.fa_assembly.RAST.CDS.360.
- ATP + NH3 + UTP => ADP + Phosphate + CTP + 2 H+ in the cytosol. UTP:ammonia ligase(ADP-forming) (EC 6.3.4.2), encoded by bin50.fa_assembly.RAST.CDS.709_mRNA and bin50.fa_assembly.RAST.CDS.709.

Genes: bin50.fa_assembly.RAST.CDS.472_mRNA, bin50.fa_assembly.RAST.CDS.472, bin50.fa_assembly.RAST.CDS.1732, bin50.fa_assembly.RAST.CDS.1732_mRNA, bin50.fa_assembly.RAST.CDS.1523, bin50.fa_assembly.RAST.CDS.1523_mRNA, bin50.fa_assembly.RAST.CDS.1761_mRNA, bin50.fa_assembly.RAST.CDS.1761, bin50.fa_assembly.RAST.CDS.818_mRNA, bin50.fa_assembly.RAST.CDS.818, bin50.fa_assembly.RAST.CDS.504, bin50.fa_assembly.RAST.CDS.504_mRNA, bin50.fa_assembly.RAST.CDS.154_mRNA, bin50.fa_assembly.RAST.CDS.1107_mRNA, bin50.fa_assembly.RAST.CDS.1107, bin50.fa_assembly.RAST.CDS.154, bin50.fa_assembly.RAST.CDS.505_mRNA, bin50.fa_assembly.RAST.CDS.505, bin50.fa_assembly.RAST.CDS.503, bin50.fa_assembly.RAST.CDS.503_mRNA, bin50.fa_assembly.RAST.CDS.360_mRNA, bin50.fa_assembly.RAST.CDS.360, bin50.fa_assembly.RAST.CDS.1243_mRNA, bin50.fa_assembly.RAST.CDS.1243, bin50.fa_assembly.RAST.CDS.96_mRNA, bin50.fa_assembly.RAST.CDS.501_mRNA, bin50.fa_assembly.RAST.CDS.96, bin50.fa_assembly.RAST.CDS.501, bin50.fa_assembly.RAST.CDS.709_mRNA, bin50.fa_assembly.RAST.CDS.709, bin50.fa_assembly.RAST.CDS.502, bin50.fa_assembly.RAST.CDS.502_mRNA, bin50.fa_assembly.RAST.CDS.673, bin50.fa_assembly.RAST.CDS.673_mRNA, bin50.fa_assembly.RAST.CDS.674_mRNA, bin50.fa_assembly.RAST.CDS.674, bin50.fa_assembly.RAST.CDS.1024_mRNA, bin50.fa_assembly.RAST.CDS.1024, bin50.fa_assembly.RAST.CDS.1023, bin50.fa_assembly.RAST.CDS.1023_mRNA, bin50.fa_assembly.RAST.CDS.1786, bin50.fa_assembly.RAST.CDS.1786_mRNA, bin50.fa_assembly.RAST.CDS.365, bin50.fa_assembly.RAST.CDS.365_mRNA, bin50.fa_assembly.RAST.CDS.449, bin50.fa_assembly.RAST.CDS.1513, bin50.fa_assembly.RAST.CDS.1242, bin50.fa_assembly.RAST.CDS.1242_mRNA, bin50.fa_assembly.RAST.CDS.1492, bin50.fa_assembly.RAST.CDS.1492_mRNA, bin50.fa_assembly.RAST.CDS.341_mRNA, bin50.fa_assembly.RAST.CDS.341, bin50.fa_assembly.RAST.CDS.337_mRNA, bin50.fa_assembly.RAST.CDS.337